Arginine and proline metabolism in Fusobacterium nucleatum subsp. vincentii 3_1_27
Subsystem of AGORA 1.03 Fusobacterium nucleatum subsp. vincentii 3_1_27, a genome-scale metabolic model of Fusobacterium nucleatum subsp. vincentii 3_1_27. It holds 8 reactions and 12 genes.

1. N-acetylornithine carbamoyltransferase
   N(2)-acetyl-L-ornithine + Carbamoyl phosphate => N-Acetyl-L-citrulline + hydrogenphosphate  (cytosol)
   Genes: 469602.3.peg.

2. allophanate hydrolase, EC 3.5.1.54
   Allophanate + Water + 3 proton => 2 carbon dioxide + 2 Ammonium  (cytosol)
   Genes: 469602.3.peg.1502 and 469602.3.peg.1503

3. arginine decarboxylase, EC 4.1.1.19
   L-argininium(1+) + proton => agmatinium(2+) + carbon dioxide  (cytosol)
   Genes: 469602.3.peg.1397

4. L-Erythro-4-Hydroxyglutamate:2-Oxoglutarate Aminotransferase, EC 2.6.1.23
   2-Oxoglutarate + erythro-4-hydroxy-L-glutamate(1-) => 4-hydroxy-2-oxoglutarate(2-) + L-glutamate(1-)  (cytosol)
   Genes: 469602.3.peg.1209 or 469602.3.peg.1882 or (469602.3.peg.2047 and 469602.3.peg.2049) or 469602.3.peg.809

5. ornithine transacetylase, EC 2.3.1.35
   N(2)-acetyl-L-ornithine + L-glutamate(1-) <=> N-acetyl-L-glutamate(2-) + Ornithine  (cytosol)
   Genes: 469602.3.peg.

6. methylthioadenosine nucleosidase, EC 3.2.2.16, 3.2.2.9
   5-Methylthioadenosine + Water => 5-Methylthio-D-ribose + Adenine  (cytosol)
   Genes: 469602.3.peg.931

7. 5-methylthioribose kinase, EC 2.7.1.100
   5-Methylthio-D-ribose + ATP => 5-Methylthio-5-deoxy-D-ribose 1-phosphate + ADP + proton  (cytosol)
   Genes: 469602.3.peg.2043

8. 5-Methylthioribose-1-Phosphate Isomerase, EC 5.3.1.23
   5-Methylthio-5-deoxy-D-ribose 1-phosphate <=> 5-Methylthio-5-deoxy-D-ribulose 1-phosphate  (cytosol)
   Genes: 469602.3.peg.2044